One subsystem of blankName (QuantitativeBiology/ai-hackathon-humangem), a genome-scale metabolic model of Homo sapiens: 21 reactions and 38 genes.

1. MAR00001, EC 3.1.1.34, 3.1.1.23
   chylomicron -> chylomicron remnant + 77243 TAG-chylomicron pool  (extracellular)
   Genes: MGLL or ABHD12 or SDC1 or ABHD6 or LPL or GPIHBP1
   Evidence: PMID 3942763, 1279089, 5057882, 8728311, 16200213

2. triacylglycerol acylhydrolase, EC 3.1.1.34
   H2O + TAG-chylomicron pool -> 1,2-diacylglycerol-chylomicron pool + fatty acid-chylomicron pool  (extracellular)
   Genes: LPL
   KEGG R02250

3. 1,2-diacyl-sn-glycerol acylhydrolase, EC 3.1.1.3
   1,2-diacylglycerol-chylomicron pool + H2O -> 1-acylglycerol-chylomicron pool + fatty acid-chylomicron pool  (extracellular)
   Genes: PNPLA4 or LIPE or PNPLA3 or LIPG or AADAC or DAGLA or DAGLB or LIPC or CEL or PNLIP or PNPLA2 or LIPF or PNLIPRP1 or PNLIPRP3 or PNLIPRP2
   Evidence: PMID 11040182, 1379598, 11812220, 15224187
   KEGG R02687

4. 1-acylglycerol acylhydrolase, EC 3.1.1.23
   1-acylglycerol-chylomicron pool + H2O -> glycerol + fatty acid-chylomicron pool  (cytosol)
   Genes: MGLL or ABHD12 or ABHD6
   Evidence: PMID 2318975, 15272052, 8526865, 889853, 9341166
   Rhea 34019; KEGG R01351

5. sn-Glycerol-3-phosphate:(acceptor) 2-oxidoreductase, EC 1.1.5.3
   FAD + sn-glycerol-3-phosphate -> DHAP + FADH2  (mitochondria)
   Genes: GPD2
   Evidence: PMID 11955283, 2115809, 2923620, 3338458, 340460, 8401296, 8549872, 8579375, 9171333, 9244403, 9559543, 7821823, 8687421, 8163052
   Rhea 31283, 18977; KEGG R00848, R00849; MetaNetX MNXR99875, MNXR106713

6. 1,2-diacyl-sn-glycerol acylhydrolase, EC 3.1.1.3
   1,2-diacylglycerol-LD-PI pool + H2O -> 1-acylglycerol-LD-PI pool + H+ + fatty acid pool  (cytosol)
   Genes: PNPLA4 or LIPE or PNPLA3 or LIPG or AADAC or DAGLA or DAGLB or LIPC or CEL or PNLIP or PNPLA2 or LIPF or PNLIPRP1 or PNLIPRP3 or PNLIPRP2
   Evidence: PMID 11812220, 15224187
   KEGG R02687

7. 1-acylglycerol acylhydrolase, EC 3.1.1.23
   1-acylglycerol-LD-PI pool + H2O -> glycerol + H+ + fatty acid pool  (cytosol)
   Genes: MGLL or ABHD12 or ABHD6
   Evidence: PMID 15272052, 8526865, 889853, 9341166
   Rhea 34019; KEGG R01351

8. 1,2-diacyl-sn-glycerol acylhydrolase, EC 3.1.1.3
   1,2-diacylglycerol-LD-PC pool + H2O -> 1-acylglycerol-LD-PC pool + H+ + fatty acid pool  (cytosol)
   Genes: PNPLA4 or LIPE or PNPLA3 or LIPG or AADAC or DAGLA or DAGLB or LIPC or CEL or PNLIP or PNPLA2 or LIPF or PNLIPRP1 or PNLIPRP3 or PNLIPRP2
   Evidence: PMID 11812220, 15224187
   KEGG R02687

9. 1-acylglycerol acylhydrolase, EC 3.1.1.23
   1-acylglycerol-LD-PC pool + H2O -> glycerol + H+ + fatty acid pool  (cytosol)
   Genes: MGLL or ABHD12 or ABHD6
   Evidence: PMID 15272052, 8526865, 889853, 9341166
   Rhea 34019; KEGG R01351

10. 1,2-diacyl-sn-glycerol acylhydrolase, EC 3.1.1.3
   1,2-diacylglycerol-LD-PE pool + H2O -> 1-acylglycerol-LD-PE pool + H+ + fatty acid pool  (cytosol)
   Genes: PNPLA4 or LIPE or PNPLA3 or LIPG or AADAC or DAGLA or DAGLB or LIPC or CEL or PNLIP or PNPLA2 or LIPF or PNLIPRP1 or PNLIPRP3 or PNLIPRP2
   Evidence: PMID 11812220, 15224187
   KEGG R02687

11. 1-acylglycerol acylhydrolase, EC 3.1.1.23
   1-acylglycerol-LD-PE pool + H2O -> glycerol + H+ + fatty acid pool  (cytosol)
   Genes: MGLL or ABHD12 or ABHD6
   Evidence: PMID 15272052, 8526865, 889853, 9341166
   Rhea 34019; KEGG R01351

12. 1,2-diacyl-sn-glycerol acylhydrolase, EC 3.1.1.3
   1,2-diacylglycerol-LD-PS pool + H2O -> 1-acylglycerol-LD-PS pool + H+ + fatty acid pool  (cytosol)
   Genes: PNPLA4 or LIPE or PNPLA3 or LIPG or AADAC or DAGLA or DAGLB or LIPC or CEL or PNLIP or PNPLA2 or LIPF or PNLIPRP1 or PNLIPRP3 or PNLIPRP2
   Evidence: PMID 11812220, 15224187
   KEGG R02687

13. 1-acylglycerol acylhydrolase, EC 3.1.1.23
   1-acylglycerol-LD-PS pool + H2O -> glycerol + H+ + fatty acid pool  (cytosol)
   Genes: MGLL or ABHD12 or ABHD6
   Evidence: PMID 15272052, 8526865, 889853, 9341166
   Rhea 34019; KEGG R01351

14. 1,2-diacyl-sn-glycerol acylhydrolase, EC 3.1.1.3
   1,2-diacylglycerol-LD-SM pool + H2O -> 1-acylglycerol-LD-SM pool + H+ + fatty acid pool  (cytosol)
   Genes: PNPLA4 or LIPE or PNPLA3 or LIPG or AADAC or DAGLA or DAGLB or LIPC or CEL or PNLIP or PNPLA2 or LIPF or PNLIPRP1 or PNLIPRP3 or PNLIPRP2
   Evidence: PMID 11812220, 15224187
   KEGG R02687

15. 1-acylglycerol acylhydrolase, EC 3.1.1.23
   1-acylglycerol-LD-SM pool + H2O -> glycerol + H+ + fatty acid pool  (cytosol)
   Genes: MGLL or ABHD12 or ABHD6
   Evidence: PMID 15272052, 8526865, 889853, 9341166
   Rhea 34019; KEGG R01351

16. Acyl-CoA:glycerone-phosphate O-acyltransferase, EC 2.3.1.42
   DHAP + acyl-CoA pool -> acylglycerone-phosphate + CoA  (cytosol)
   Genes: GNPAT
   Rhea 17657; KEGG R01013; MetaNetX MNXR97362

17. ATP:1,2-diacylglycerol 3-phosphotransferase, EC 2.7.1.107
   1,2-diacylglycerol-LD-TAG pool + ATP -> ADP + H+ + phosphatidate-LD-TAG pool  (cytosol)
   Genes: DGKG or DGKA or DGKD or DGKH or DGKB or DGKQ or DGKZ or DGKE or DGKI or DGKK
   Rhea 10272; KEGG R02240

18. acyl-CoA:1,2-diacyl-sn-glycerol O-acyltransferase, EC 2.3.1.20, 2.3.1.22
   1,2-diacylglycerol-LD-TAG pool + acyl-CoA pool -> CoA + TAG-LD pool  (cytosol)
   Genes: DGAT2 or MOGAT3 or MOGAT1 or MOGAT2 or DGAT1
   Evidence: PMID 9789033
   Rhea 10868; KEGG R02251

19. triacylglycerol acylhydrolase, EC 3.1.1.3
   H2O + TAG-LD pool -> 1,2-diacylglycerol-LD-TAG pool + H+ + fatty acid pool  (cytosol)
   Genes: PNPLA4 or LIPE or PNPLA3 or LIPG or AADAC or DAGLA or DAGLB or LIPC or CEL or PNLIP or PNPLA2 or LIPF or PNLIPRP1 or PNLIPRP3 or PNLIPRP2
   Evidence: PMID 11812220, 15224187
   KEGG R02250

20. 1,2-diacyl-sn-glycerol acylhydrolase, EC 3.1.1.3
   1,2-diacylglycerol-LD-TAG pool + H2O -> 1-acylglycerol-LD-TG1 pool + H+ + fatty acid pool  (cytosol)
   Genes: PNPLA4 or LIPE or PNPLA3 or LIPG or AADAC or DAGLA or DAGLB or LIPC or CEL or PNLIP or PNPLA2 or LIPF or PNLIPRP1 or PNLIPRP3 or PNLIPRP2
   Evidence: PMID 11812220, 15224187
   KEGG R02687

21. 1-acylglycerol acylhydrolase, EC 3.1.1.23
   1-acylglycerol-LD-TG1 pool + H2O -> glycerol + H+ + fatty acid pool  (cytosol)
   Genes: MGLL or ABHD12 or ABHD6
   Evidence: PMID 15272052, 8526865, 889853, 9341166
   Rhea 34019; KEGG R01351

Genes: MGLL, ABHD12, SDC1, ABHD6, LPL, GPIHBP1, PNPLA4, LIPE, PNPLA3, LIPG, AADAC, DAGLA, DAGLB, LIPC, CEL, PNLIP, PNPLA2, LIPF, PNLIPRP1, PNLIPRP3, PNLIPRP2, GPD2, DGKG, DGKA, DGKD, DGKH, DGKB, DGKQ, DGKZ, DGKE, DGKI, DGKK, DGAT2, MOGAT3, MOGAT1, MOGAT2, DGAT1, GNPAT

Subsystem: Acylglycerides metabolism